One subsystem of SRR9219813.asm1 (Gibbons-Lab/2021_microbiome_course_data), a genome-scale metabolic model of an organism or community that the file does not name: 7 reactions and 5 genes.
The model file names no subsystems; reactions are grouped by the subsystem or pathway that their identifiers have in BiGG, VMH, KEGG or MetaCyc, so a group may be only a fragment of its pathway.

- DCMP + H2O + H+ -> DUMP + Ammonium in the cytosol. DCMP deaminase (EC 3.5.4.12), encoded by k141_46_22. Rhea 22924, 22925; KEGG R01663; MetaNetX MNXR97185.
- Cytosine + Alpha-D-Ribose 1-phosphate <-> Cytidine + Phosphate in the cytosol. Pyrimidine-nucleoside phosphorylase (cytosine) (EC 2.4.2.2), encoded by k141_21_58. KEGG R02296; MetaNetX MNXR103376.
- Cytidine + ITP -> CMP + H+ + IDP in the cytosol. ITP:cytidine 5'-phosphotransferase (EC 2.7.1.48), encoded by k141_10_8. KEGG R00962; MetaNetX MNXR100885.
- H+ + IDP + Phosphoenolpyruvate -> ITP + Pyruvate in the cytosol. Pyruvate kinase(5) (EC 2.7.1.40), encoded by k141_37_28. KEGG R00724; MetaNetX MNXR103374.
- ITP + Uridine -> H+ + IDP + UMP in the cytosol. Uridine kinase (ITP:Uridine) (EC 2.7.1.48), encoded by k141_10_8. KEGG R00970; MetaNetX MNXR105164.
- CTP + Reduced FMN -> DCTP + FMN C17H19N4O9P + H2O in the cytosol. RNTR3_2, encoded by k141_40_118.
- Reduced FMN + UTP -> DUTP + FMN C17H19N4O9P + H2O in the cytosol. RNTR4_2, encoded by k141_40_118.

Genes: k141_46_22, k141_10_8, k141_37_28, k141_21_58, k141_40_118

Subsystem: Pyrimidine metabolism